Lu2021-Genome scale metabolic models for yeast species of clade Pichiaceae (rpazuki/Organisms-Of-Interest): Reactions with no subsystem (part 8 of 11)
Organism: an organism or community that the file does not name
1846 reactions and 320 genes.

reaction | equation | compartment | EC | gene rule | PMID
r_3595: diglyceride (1-18:1, 2-18:1) transport, cytoplasm-lipid particle | diglyceride (1-18:1, 2-18:1) [cytoplasm] <=> diglyceride (1-18:1, 2-18:1) [lipid particle] | several | - | - | -
r_3648: H2O transport, cytoplasm-vacuolar membrane | H2O [cytoplasm] <=> H2O [vacuolar membrane] | several | - | - | -
r_3649: phosphate transport, cytoplasm-vacuolar membrane | phosphate [cytoplasm] <=> phosphate [vacuolar membrane] | several | - | YCR037C [Komagataella_pastoris@Seq_1495] | -
r_3650: H+ transport, cytoplasm-vacuolar membrane | H+ [cytoplasm] <=> H+ [vacuolar membrane] | several | - | - | -
r_3651: ATP transport, cytoplasm-vacuolar membrane | ATP [cytoplasm] <=> ATP [vacuolar membrane] | several | - | - | -
r_3652: ADP transport, cytoplasm-vacuolar membrane | ADP [cytoplasm] <=> ADP [vacuolar membrane] | several | - | - | -
r_3653: carbon dioxide transport, cytoplasm-vacuolar membrane | carbon dioxide [cytoplasm] <=> carbon dioxide [vacuolar membrane] | several | - | - | -
r_3654: 1-phosphatidyl-1D-myo-inositol 3,5-bisphosphate (1-16:0, 2-16:1) transport, vacuolar membrane-cytoplasm | 1-phosphatidyl-1D-myo-inositol 3,5-bisphosphate (1-16:0, 2-16:1) [vacuolar membrane] <=> 1-phosphatidyl-1D-myo-inositol 3,5-bisphosphate (1-16:0, 2-16:1) [cytoplasm] | several | - | - | -
r_3655: 1-phosphatidyl-1D-myo-inositol 3,5-bisphosphate (1-16:1, 2-16:1) transport, vacuolar membrane-cytoplasm | 1-phosphatidyl-1D-myo-inositol 3,5-bisphosphate (1-16:1, 2-16:1) [vacuolar membrane] <=> 1-phosphatidyl-1D-myo-inositol 3,5-bisphosphate (1-16:1, 2-16:1) [cytoplasm] | several | - | - | -
r_3656: 1-phosphatidyl-1D-myo-inositol 3,5-bisphosphate (1-18:0, 2-16:1) transport, vacuolar membrane-cytoplasm | 1-phosphatidyl-1D-myo-inositol 3,5-bisphosphate (1-18:0, 2-16:1) [vacuolar membrane] <=> 1-phosphatidyl-1D-myo-inositol 3,5-bisphosphate (1-18:0, 2-16:1) [cytoplasm] | several | - | - | -
r_3657: 1-phosphatidyl-1D-myo-inositol 3,5-bisphosphate (1-18:1, 2-16:1) transport, vacuolar membrane-cytoplasm | 1-phosphatidyl-1D-myo-inositol 3,5-bisphosphate (1-18:1, 2-16:1) [vacuolar membrane] <=> 1-phosphatidyl-1D-myo-inositol 3,5-bisphosphate (1-18:1, 2-16:1) [cytoplasm] | several | - | - | -
r_3658: 1-phosphatidyl-1D-myo-inositol 3,5-bisphosphate (1-16:0, 2-18:1) transport, vacuolar membrane-cytoplasm | 1-phosphatidyl-1D-myo-inositol 3,5-bisphosphate (1-16:0, 2-18:1) [vacuolar membrane] <=> 1-phosphatidyl-1D-myo-inositol 3,5-bisphosphate (1-16:0, 2-18:1) [cytoplasm] | several | - | - | -
r_3659: 1-phosphatidyl-1D-myo-inositol 3,5-bisphosphate (1-16:1, 2-18:1) transport, vacuolar membrane-cytoplasm | 1-phosphatidyl-1D-myo-inositol 3,5-bisphosphate (1-16:1, 2-18:1) [vacuolar membrane] <=> 1-phosphatidyl-1D-myo-inositol 3,5-bisphosphate (1-16:1, 2-18:1) [cytoplasm] | several | - | - | -
r_3660: 1-phosphatidyl-1D-myo-inositol 3,5-bisphosphate (1-18:0, 2-18:1) transport, vacuolar membrane-cytoplasm | 1-phosphatidyl-1D-myo-inositol 3,5-bisphosphate (1-18:0, 2-18:1) [vacuolar membrane] <=> 1-phosphatidyl-1D-myo-inositol 3,5-bisphosphate (1-18:0, 2-18:1) [cytoplasm] | several | - | - | -
r_3661: 1-phosphatidyl-1D-myo-inositol 3,5-bisphosphate (1-18:1, 2-18:1) transport, vacuolar membrane-cytoplasm | 1-phosphatidyl-1D-myo-inositol 3,5-bisphosphate (1-18:1, 2-18:1) [vacuolar membrane] <=> 1-phosphatidyl-1D-myo-inositol 3,5-bisphosphate (1-18:1, 2-18:1) [cytoplasm] | several | - | - | -
r_3662: H2O transport, cytoplasm-Golgi membrane | H2O [cytoplasm] <=> H2O [Golgi membrane] | several | - | - | -
r_3663: phosphate transport, cytoplasm-Golgi membrane | phosphate [cytoplasm] <=> phosphate [Golgi membrane] | several | - | - | -
r_3664: H+ transport, cytoplasm-Golgi membrane | H+ [cytoplasm] <=> H+ [Golgi membrane] | several | - | - | -
r_3665: carbon dioxide transport, cytoplasm-Golgi membrane | carbon dioxide [cytoplasm] <=> carbon dioxide [Golgi membrane] | several | - | - | -
r_3666: ATP transport, cytoplasm-Golgi membrane | ATP [cytoplasm] <=> ATP [Golgi membrane] | several | - | - | -
r_3667: ADP transport, cytoplasm-Golgi membrane | ADP [cytoplasm] <=> ADP [Golgi membrane] | several | - | - | -
r_3668: H2O transport, cytoplasm-mitochondrial membrane | H2O [cytoplasm] <=> H2O [mitochondrial membrane] | several | - | - | -
r_3669: carbon dioxide transport, cytoplasm-mitochondrial membrane | carbon dioxide [cytoplasm] <=> carbon dioxide [mitochondrial membrane] | several | - | - | -
r_3670: palmitoleoyl-CoA transport, cytoplasm-mitochondrial membrane | palmitoleoyl-CoA(4-) [cytoplasm] <=> palmitoleoyl-CoA(4-) [mitochondrial membrane] | several | - | - | -
r_2812: lysoPC acyltransferase (1-16:0, 2-16:1), mitochondrial membrane | 1-acylglycerophosphocholine (16:0) + palmitoleoyl-CoA(4-) => phosphatidylcholine (1-16:0, 2-16:1) + coenzyme A | mitochondrial membrane | - | - | -
r_3781: phosphatidylcholine (1-16:0, 2-16:1) transport, ER membrane-mitochondrial membrane | phosphatidylcholine (1-16:0, 2-16:1) [endoplasmic reticulum membrane] <=> phosphatidylcholine (1-16:0, 2-16:1) [mitochondrial membrane] | several | - | - | -
r_2814: lysoPC acyltransferase (1-16:1, 2-16:1), mitochondrial membrane | 1-acylglycerophosphocholine (16:1) + palmitoleoyl-CoA(4-) => phosphatidylcholine (1-16:1, 2-16:1) + coenzyme A | mitochondrial membrane | - | - | -
r_3782: phosphatidylcholine (1-16:1, 2-16:1) transport, ER membrane-mitochondrial membrane | phosphatidylcholine (1-16:1, 2-16:1) [endoplasmic reticulum membrane] <=> phosphatidylcholine (1-16:1, 2-16:1) [mitochondrial membrane] | several | - | - | -
r_2816: lysoPC acyltransferase (1-18:0, 2-16:1), mitochondrial membrane | 1-acylglycerophosphocholine (18:0) + palmitoleoyl-CoA(4-) => phosphatidylcholine (1-18:0, 2-16:1) + coenzyme A | mitochondrial membrane | - | - | -
r_3783: phosphatidylcholine (1-18:0, 2-16:1) transport, ER membrane-mitochondrial membrane | phosphatidylcholine (1-18:0, 2-16:1) [endoplasmic reticulum membrane] <=> phosphatidylcholine (1-18:0, 2-16:1) [mitochondrial membrane] | several | - | - | -
r_2818: lysoPC acyltransferase (1-18:1, 2-16:1), mitochondrial membrane | 1-acylglycerophosphocholine (18:1) + palmitoleoyl-CoA(4-) => phosphatidylcholine (1-18:1, 2-16:1) + coenzyme A | mitochondrial membrane | - | - | -
r_3784: phosphatidylcholine (1-18:1, 2-16:1) transport, ER membrane-mitochondrial membrane | phosphatidylcholine (1-18:1, 2-16:1) [endoplasmic reticulum membrane] <=> phosphatidylcholine (1-18:1, 2-16:1) [mitochondrial membrane] | several | - | - | -
r_3671: oleoyl-CoA transport, cytoplasm-mitochondrial membrane | oleoyl-CoA [cytoplasm] <=> oleoyl-CoA [mitochondrial membrane] | several | - | - | -
r_2813: lysoPC acyltransferase (1-16:0, 2-18:1), mitochondrial membrane | 1-acylglycerophosphocholine (16:0) + oleoyl-CoA => phosphatidylcholine (1-16:0, 2-18:1) + coenzyme A | mitochondrial membrane | - | - | -
r_3785: phosphatidylcholine (1-16:0, 2-18:1) transport, ER membrane-mitochondrial membrane | phosphatidylcholine (1-16:0, 2-18:1) [endoplasmic reticulum membrane] <=> phosphatidylcholine (1-16:0, 2-18:1) [mitochondrial membrane] | several | - | - | -
r_2815: lysoPC acyltransferase (1-16:1, 2-18:1), mitochondrial membrane | 1-acylglycerophosphocholine (16:1) + oleoyl-CoA => phosphatidylcholine (1-16:1, 2-18:1) + coenzyme A | mitochondrial membrane | - | - | -
r_3786: phosphatidylcholine (1-16:1, 2-18:1) transport, ER membrane-mitochondrial membrane | phosphatidylcholine (1-16:1, 2-18:1) [endoplasmic reticulum membrane] <=> phosphatidylcholine (1-16:1, 2-18:1) [mitochondrial membrane] | several | - | - | -
r_2817: lysoPC acyltransferase (1-18:0, 2-18:1), mitochondrial membrane | 1-acylglycerophosphocholine (18:0) + oleoyl-CoA => phosphatidylcholine (1-18:0, 2-18:1) + coenzyme A | mitochondrial membrane | - | - | -
r_3787: phosphatidylcholine (1-18:0, 2-18:1) transport, ER membrane-mitochondrial membrane | phosphatidylcholine (1-18:0, 2-18:1) [endoplasmic reticulum membrane] <=> phosphatidylcholine (1-18:0, 2-18:1) [mitochondrial membrane] | several | - | - | -
r_2819: lysoPC acyltransferase (1-18:1, 2-18:1), mitochondrial membrane | 1-acylglycerophosphocholine (18:1) + oleoyl-CoA => phosphatidylcholine (1-18:1, 2-18:1) + coenzyme A | mitochondrial membrane | - | - | -
r_3788: phosphatidylcholine (1-18:1, 2-18:1) transport, ER membrane-mitochondrial membrane | phosphatidylcholine (1-18:1, 2-18:1) [endoplasmic reticulum membrane] <=> phosphatidylcholine (1-18:1, 2-18:1) [mitochondrial membrane] | several | - | - | -
r_3680: coenzyme A transport, mitochondrial membrane-cytoplasm | coenzyme A [mitochondrial membrane] <=> coenzyme A [cytoplasm] | several | - | YHR002W [Komagataella_pastoris@Seq_3236] | -
r_3685: TAG (1-16:0, 2-16:1, 3-16:0) transport, ER membrane-lipid particle | triglyceride (1-16:0, 2-16:1, 3-16:0) [endoplasmic reticulum membrane] <=> triglyceride (1-16:0, 2-16:1, 3-16:0) [lipid particle] | several | - | - | -
r_3686: TAG (1-16:0, 2-16:1, 3-16:1) transport, ER membrane-lipid particle | triglyceride (1-16:0, 2-16:1, 3-16:1) [endoplasmic reticulum membrane] <=> triglyceride (1-16:0, 2-16:1, 3-16:1) [lipid particle] | several | - | - | -
r_3687: TAG (1-16:0, 2-16:1, 3-18:0) transport, ER membrane-lipid particle | triglyceride (1-16:0, 2-16:1, 3-18:0) [endoplasmic reticulum membrane] <=> triglyceride (1-16:0, 2-16:1, 3-18:0) [lipid particle] | several | - | - | -
r_3688: TAG (1-16:0, 2-16:1, 3-18:1) transport, ER membrane-lipid particle | triglyceride (1-16:0, 2-16:1, 3-18:1) [endoplasmic reticulum membrane] <=> triglyceride (1-16:0, 2-16:1, 3-18:1) [lipid particle] | several | - | - | -
r_3689: TAG (1-16:1, 2-16:1, 3-16:0) transport, ER membrane-lipid particle | triglyceride (1-16:1, 2-16:1, 3-16:0) [endoplasmic reticulum membrane] <=> triglyceride (1-16:1, 2-16:1, 3-16:0) [lipid particle] | several | - | - | -
r_3690: TAG (1-16:1, 2-16:1, 3-16:1) transport, ER membrane-lipid particle | triglyceride (1-16:1, 2-16:1, 3-16:1) [endoplasmic reticulum membrane] <=> triglyceride (1-16:1, 2-16:1, 3-16:1) [lipid particle] | several | - | - | -
r_3691: TAG (1-16:1, 2-16:1, 3-18:0) transport, ER membrane-lipid particle | triglyceride (1-16:1, 2-16:1, 3-18:0) [endoplasmic reticulum membrane] <=> triglyceride (1-16:1, 2-16:1, 3-18:0) [lipid particle] | several | - | - | -
r_3692: TAG (1-16:1, 2-16:1, 3-18:1) transport, ER membrane-lipid particle | triglyceride (1-16:1, 2-16:1, 3-18:1) [endoplasmic reticulum membrane] <=> triglyceride (1-16:1, 2-16:1, 3-18:1) [lipid particle] | several | - | - | -
r_3693: TAG (1-18:0, 2-16:1, 3-16:0) transport, ER membrane-lipid particle | triglyceride (1-18:0, 2-16:1, 3-16:0) [endoplasmic reticulum membrane] <=> triglyceride (1-18:0, 2-16:1, 3-16:0) [lipid particle] | several | - | - | -
r_3694: TAG (1-18:0, 2-16:1, 3-16:1) transport, ER membrane-lipid particle | triglyceride (1-18:0, 2-16:1, 3-16:1) [endoplasmic reticulum membrane] <=> triglyceride (1-18:0, 2-16:1, 3-16:1) [lipid particle] | several | - | - | -
r_3695: TAG (1-18:0, 2-16:1, 3-18:0) transport, ER membrane-lipid particle | triglyceride (1-18:0, 2-16:1, 3-18:0) [endoplasmic reticulum membrane] <=> triglyceride (1-18:0, 2-16:1, 3-18:0) [lipid particle] | several | - | - | -
r_3696: TAG (1-18:0, 2-16:1, 3-18:1) transport, ER membrane-lipid particle | triglyceride (1-18:0, 2-16:1, 3-18:1) [endoplasmic reticulum membrane] <=> triglyceride (1-18:0, 2-16:1, 3-18:1) [lipid particle] | several | - | - | -
r_3697: TAG (1-18:1, 2-16:1, 3-16:0) transport, ER membrane-lipid particle | triglyceride (1-18:1, 2-16:1, 3-16:0) [endoplasmic reticulum membrane] <=> triglyceride (1-18:1, 2-16:1, 3-16:0) [lipid particle] | several | - | - | -
r_3698: TAG (1-18:1, 2-16:1, 3-16:1) transport, ER membrane-lipid particle | triglyceride (1-18:1, 2-16:1, 3-16:1) [endoplasmic reticulum membrane] <=> triglyceride (1-18:1, 2-16:1, 3-16:1) [lipid particle] | several | - | - | -
r_3699: TAG (1-18:1, 2-16:1, 3-18:0) transport, ER membrane-lipid particle | triglyceride (1-18:1, 2-16:1, 3-18:0) [endoplasmic reticulum membrane] <=> triglyceride (1-18:1, 2-16:1, 3-18:0) [lipid particle] | several | - | - | -
r_3700: TAG (1-18:1, 2-16:1, 3-18:1) transport, ER membrane-lipid particle | triglyceride (1-18:1, 2-16:1, 3-18:1) [endoplasmic reticulum membrane] <=> triglyceride (1-18:1, 2-16:1, 3-18:1) [lipid particle] | several | - | - | -
r_3701: TAG (1-16:0, 2-18:1, 3-16:0) transport, ER membrane-lipid particle | triglyceride (1-16:0, 2-18:1, 3-16:0) [endoplasmic reticulum membrane] <=> triglyceride (1-16:0, 2-18:1, 3-16:0) [lipid particle] | several | - | - | -
r_3702: TAG (1-16:0, 2-18:1, 3-16:1) transport, ER membrane-lipid particle | triglyceride (1-16:0, 2-18:1, 3-16:1) [endoplasmic reticulum membrane] <=> triglyceride (1-16:0, 2-18:1, 3-16:1) [lipid particle] | several | - | - | -
r_3703: TAG (1-16:0, 2-18:1, 3-18:0) transport, ER membrane-lipid particle | triglyceride (1-16:0, 2-18:1, 3-18:0) [endoplasmic reticulum membrane] <=> triglyceride (1-16:0, 2-18:1, 3-18:0) [lipid particle] | several | - | - | -
r_3704: TAG (1-16:0, 2-18:1, 3-18:1) transport, ER membrane-lipid particle | triglyceride (1-16:0, 2-18:1, 3-18:1) [endoplasmic reticulum membrane] <=> triglyceride (1-16:0, 2-18:1, 3-18:1) [lipid particle] | several | - | - | -
r_3705: TAG (1-16:1, 2-18:1, 3-16:0) transport, ER membrane-lipid particle | triglyceride (1-16:1, 2-18:1, 3-16:0) [endoplasmic reticulum membrane] <=> triglyceride (1-16:1, 2-18:1, 3-16:0) [lipid particle] | several | - | - | -
r_3706: TAG (1-16:1, 2-18:1, 3-16:1) transport, ER membrane-lipid particle | triglyceride (1-16:1, 2-18:1, 3-16:1) [endoplasmic reticulum membrane] <=> triglyceride (1-16:1, 2-18:1, 3-16:1) [lipid particle] | several | - | - | -
r_3707: TAG (1-16:1, 2-18:1, 3-18:0) transport, ER membrane-lipid particle | triglyceride (1-16:1, 2-18:1, 3-18:0) [endoplasmic reticulum membrane] <=> triglyceride (1-16:1, 2-18:1, 3-18:0) [lipid particle] | several | - | - | -
r_3708: TAG (1-16:1, 2-18:1, 3-18:1) transport, ER membrane-lipid particle | triglyceride (1-16:1, 2-18:1, 3-18:1) [endoplasmic reticulum membrane] <=> triglyceride (1-16:1, 2-18:1, 3-18:1) [lipid particle] | several | - | - | -
r_3709: TAG (1-18:0, 2-18:1, 3-16:0) transport, ER membrane-lipid particle | triglyceride (1-18:0, 2-18:1, 3-16:0) [endoplasmic reticulum membrane] <=> triglyceride (1-18:0, 2-18:1, 3-16:0) [lipid particle] | several | - | - | -
r_3710: TAG (1-18:0, 2-18:1, 3-16:1) transport, ER membrane-lipid particle | triglyceride (1-18:0, 2-18:1, 3-16:1) [endoplasmic reticulum membrane] <=> triglyceride (1-18:0, 2-18:1, 3-16:1) [lipid particle] | several | - | - | -
r_3711: TAG (1-18:0, 2-18:1, 3-18:0) transport, ER membrane-lipid particle | triglyceride (1-18:0, 2-18:1, 3-18:0) [endoplasmic reticulum membrane] <=> triglyceride (1-18:0, 2-18:1, 3-18:0) [lipid particle] | several | - | - | -
r_3712: TAG (1-18:0, 2-18:1, 3-18:1) transport, ER membrane-lipid particle | triglyceride (1-18:0, 2-18:1, 3-18:1) [endoplasmic reticulum membrane] <=> triglyceride (1-18:0, 2-18:1, 3-18:1) [lipid particle] | several | - | - | -
r_3713: TAG (1-18:1, 2-18:1, 3-16:0) transport, ER membrane-lipid particle | triglyceride (1-18:1, 2-18:1, 3-16:0) [endoplasmic reticulum membrane] <=> triglyceride (1-18:1, 2-18:1, 3-16:0) [lipid particle] | several | - | - | -
r_3714: TAG (1-18:1, 2-18:1, 3-16:1) transport, ER membrane-lipid particle | triglyceride (1-18:1, 2-18:1, 3-16:1) [endoplasmic reticulum membrane] <=> triglyceride (1-18:1, 2-18:1, 3-16:1) [lipid particle] | several | - | - | -
r_3715: TAG (1-18:1, 2-18:1, 3-18:0) transport, ER membrane-lipid particle | triglyceride (1-18:1, 2-18:1, 3-18:0) [endoplasmic reticulum membrane] <=> triglyceride (1-18:1, 2-18:1, 3-18:0) [lipid particle] | several | - | - | -
r_3716: TAG (1-18:1, 2-18:1, 3-18:1) transport, ER membrane-lipid particle | triglyceride (1-18:1, 2-18:1, 3-18:1) [endoplasmic reticulum membrane] <=> triglyceride (1-18:1, 2-18:1, 3-18:1) [lipid particle] | several | - | - | -
r_3721: ergosteryl palmitoleate transport, ER membrane-lipid particle | ergosteryl palmitoleate [endoplasmic reticulum membrane] <=> ergosteryl palmitoleate [lipid particle] | several | - | - | -
r_3722: ergosteryl oleate transport, ER membrane-lipid particle | ergosteryl oleate [endoplasmic reticulum membrane] <=> ergosteryl oleate [lipid particle] | several | - | - | -
r_3723: episteryl palmitoleate transport, ER membrane-lipid particle | episteryl palmitoleate [endoplasmic reticulum membrane] <=> episteryl palmitoleate [lipid particle] | several | - | - | -
r_3254: episteryl ester hydrolase (16:1), lipid particle | H2O + episteryl palmitoleate => H+ + palmitoleate + episterol | lipid particle | 3.1.1.13 | YLL012W [Komagataella_pastoris@Seq_4472] | 16835446
r_3724: episteryl oleate transport, ER membrane-lipid particle | episteryl oleate [endoplasmic reticulum membrane] <=> episteryl oleate [lipid particle] | several | - | - | -
r_3255: episteryl ester hydrolase (18:1), lipid particle | H2O + episteryl oleate => H+ + oleate + episterol | lipid particle | 3.1.1.13 | YLL012W [Komagataella_pastoris@Seq_4472] | 16835446
r_3725: fecosteryl palmitoleate transport, ER membrane-lipid particle | fecosteryl palmitoleate [endoplasmic reticulum membrane] <=> fecosteryl palmitoleate [lipid particle] | several | - | - | -
r_3256: fecosteryl ester hydrolase (16:1), lipid particle | H2O + fecosteryl palmitoleate => fecosterol + H+ + palmitoleate | lipid particle | 3.1.1.13 | YLL012W [Komagataella_pastoris@Seq_4472] | 16835446
r_3726: fecosteryl oleate transport, ER membrane-lipid particle | fecosteryl oleate [endoplasmic reticulum membrane] <=> fecosteryl oleate [lipid particle] | several | - | - | -
r_3257: fecosteryl ester hydrolase (18:1), lipid particle | H2O + fecosteryl oleate => fecosterol + H+ + oleate | lipid particle | 3.1.1.13 | YLL012W [Komagataella_pastoris@Seq_4472] | 16835446
r_3727: lanosteryl palmitoleate transport, ER membrane-lipid particle | lanosteryl palmitoleate [endoplasmic reticulum membrane] <=> lanosteryl palmitoleate [lipid particle] | several | - | - | -
r_3258: lanosteryl ester hydrolase (16:1), lipid particle | H2O + lanosteryl palmitoleate => H+ + palmitoleate + lanosterol | lipid particle | 3.1.1.13 | YLL012W [Komagataella_pastoris@Seq_4472] | 16835446
r_3728: lanosteryl oleate transport, ER membrane-lipid particle | lanosteryl oleate [endoplasmic reticulum membrane] <=> lanosteryl oleate [lipid particle] | several | - | - | -
r_3259: lanosteryl ester hydrolase (18:1), lipid particle | H2O + lanosteryl oleate => H+ + oleate + lanosterol | lipid particle | 3.1.1.13 | YLL012W [Komagataella_pastoris@Seq_4472] | 16835446
r_3729: zymosteryl palmitoleate transport, ER membrane-lipid particle | zymosteryl palmitoleate [endoplasmic reticulum membrane] <=> zymosteryl palmitoleate [lipid particle] | several | - | - | -
r_3260: zymosteryl ester hydrolase (16:1), lipid particle | H2O + zymosteryl palmitoleate => H+ + zymosterol + palmitoleate | lipid particle | 3.1.1.13 | YLL012W [Komagataella_pastoris@Seq_4472] | 16835446
r_3730: zymosteryl oleate transport, ER membrane-lipid particle | zymosteryl oleate [endoplasmic reticulum membrane] <=> zymosteryl oleate [lipid particle] | several | - | - | -
r_3261: zymosteryl ester hydrolase (18:1), lipid particle | H2O + zymosteryl oleate => H+ + zymosterol + oleate | lipid particle | 3.1.1.13 | YLL012W [Komagataella_pastoris@Seq_4472] | 16835446
r_3731: phosphatidylcholine (1-16:0, 2-16:1) transport, ER membrane-lipid particle | phosphatidylcholine (1-16:0, 2-16:1) [endoplasmic reticulum membrane] <=> phosphatidylcholine (1-16:0, 2-16:1) [lipid particle] | several | - | - | -
r_3732: phosphatidylcholine (1-16:1, 2-16:1) transport, ER membrane-lipid particle | phosphatidylcholine (1-16:1, 2-16:1) [endoplasmic reticulum membrane] <=> phosphatidylcholine (1-16:1, 2-16:1) [lipid particle] | several | - | - | -
r_3733: phosphatidylcholine (1-18:0, 2-16:1) transport, ER membrane-lipid particle | phosphatidylcholine (1-18:0, 2-16:1) [endoplasmic reticulum membrane] <=> phosphatidylcholine (1-18:0, 2-16:1) [lipid particle] | several | - | - | -
r_3734: phosphatidylcholine (1-18:1, 2-16:1) transport, ER membrane-lipid particle | phosphatidylcholine (1-18:1, 2-16:1) [endoplasmic reticulum membrane] <=> phosphatidylcholine (1-18:1, 2-16:1) [lipid particle] | several | - | - | -
r_3735: phosphatidylcholine (1-16:0, 2-18:1) transport, ER membrane-lipid particle | phosphatidylcholine (1-16:0, 2-18:1) [endoplasmic reticulum membrane] <=> phosphatidylcholine (1-16:0, 2-18:1) [lipid particle] | several | - | - | -
r_3736: phosphatidylcholine (1-16:1, 2-18:1) transport, ER membrane-lipid particle | phosphatidylcholine (1-16:1, 2-18:1) [endoplasmic reticulum membrane] <=> phosphatidylcholine (1-16:1, 2-18:1) [lipid particle] | several | - | - | -
r_3737: phosphatidylcholine (1-18:0, 2-18:1) transport, ER membrane-lipid particle | phosphatidylcholine (1-18:0, 2-18:1) [endoplasmic reticulum membrane] <=> phosphatidylcholine (1-18:0, 2-18:1) [lipid particle] | several | - | - | -
r_3738: phosphatidylcholine (1-18:1, 2-18:1) transport, ER membrane-lipid particle | phosphatidylcholine (1-18:1, 2-18:1) [endoplasmic reticulum membrane] <=> phosphatidylcholine (1-18:1, 2-18:1) [lipid particle] | several | - | - | -
r_3747: 1-acylglycerophosphocholine (16:0) transport, ER membrane-lipid particle | 1-acylglycerophosphocholine (16:0) [endoplasmic reticulum membrane] <=> 1-acylglycerophosphocholine (16:0) [lipid particle] | several | - | - | -
r_3748: 1-acylglycerophosphocholine (16:1) transport, ER membrane-lipid particle | 1-acylglycerophosphocholine (16:1) [endoplasmic reticulum membrane] <=> 1-acylglycerophosphocholine (16:1) [lipid particle] | several | - | - | -
r_3749: 1-acylglycerophosphocholine (18:0) transport, ER membrane-lipid particle | 1-acylglycerophosphocholine (18:0) [endoplasmic reticulum membrane] <=> 1-acylglycerophosphocholine (18:0) [lipid particle] | several | - | - | -
r_3750: 1-acylglycerophosphocholine (18:1) transport, ER membrane-lipid particle | 1-acylglycerophosphocholine (18:1) [endoplasmic reticulum membrane] <=> 1-acylglycerophosphocholine (18:1) [lipid particle] | several | - | - | -
r_3751: 1-acylglycerophosphoethanolamine (16:0) transport, ER membrane-lipid particle | 1-acylglycerophosphoethanolamine (16:0) [endoplasmic reticulum membrane] <=> 1-acylglycerophosphoethanolamine (16:0) [lipid particle] | several | - | - | -
r_3752: 1-acylglycerophosphoethanolamine (16:1) transport, ER membrane-lipid particle | 1-acylglycerophosphoethanolamine (16:1) [endoplasmic reticulum membrane] <=> 1-acylglycerophosphoethanolamine (16:1) [lipid particle] | several | - | - | -
r_3753: 1-acylglycerophosphoethanolamine (18:0) transport, ER membrane-lipid particle | 1-acylglycerophosphoethanolamine (18:0) [endoplasmic reticulum membrane] <=> 1-acylglycerophosphoethanolamine (18:0) [lipid particle] | several | - | - | -
r_3754: 1-acylglycerophosphoethanolamine (18:1) transport, ER membrane-lipid particle | 1-acylglycerophosphoethanolamine (18:1) [endoplasmic reticulum membrane] <=> 1-acylglycerophosphoethanolamine (18:1) [lipid particle] | several | - | - | -
r_3755: phosphatidate (1-16:0, 2-18:1) transport, lipid particle-ER membrane | phosphatidate (1-16:0, 2-18:1) [lipid particle] <=> phosphatidate (1-16:0, 2-18:1) [endoplasmic reticulum membrane] | several | - | - | -
r_3763: phosphatidate (1-16:0, 2-18:1) transport, ER membrane-mitochondrial membrane | phosphatidate (1-16:0, 2-18:1) [endoplasmic reticulum membrane] <=> phosphatidate (1-16:0, 2-18:1) [mitochondrial membrane] | several | - | - | -
r_3801: phosphatidate (1-16:0, 2-18:1) transport, ER membrane-Golgi membrane | phosphatidate (1-16:0, 2-18:1) [endoplasmic reticulum membrane] <=> phosphatidate (1-16:0, 2-18:1) [Golgi membrane] | several | - | - | -
r_3336: PA kinase (1-16:0, 2-18:1), Golgi membrane | phosphatidate (1-16:0, 2-18:1) + ATP <=> ADP + 1,2-diacylglycerol 3-diphosphate (1-16:0, 2-18:1) | Golgi membrane | - | - | -
r_3833: phosphatidate (1-16:0, 2-18:1) transport, ER membrane-vacuolar membrane | phosphatidate (1-16:0, 2-18:1) [endoplasmic reticulum membrane] <=> phosphatidate (1-16:0, 2-18:1) [vacuolar membrane] | several | - | - | -
r_3344: PA kinase (1-16:0, 2-18:1), vacuolar membrane | phosphatidate (1-16:0, 2-18:1) + ATP <=> ADP + 1,2-diacylglycerol 3-diphosphate (1-16:0, 2-18:1) | vacuolar membrane | - | - | -
r_3907: phosphatidate (1-16:0, 2-18:1) transport, cell envelope-ER membrane | phosphatidate (1-16:0, 2-18:1) [cell envelope] <=> phosphatidate (1-16:0, 2-18:1) [endoplasmic reticulum membrane] | several | - | - | -
r_4081: phosphatidate (1-16:0, 2-18:1) [endoplasmic reticulum membrane] SLIME rxn | phosphatidate (1-16:0, 2-18:1) [endoplasmic reticulum membrane] => 0.67494 phosphatidate backbone [endoplasmic reticulum membrane] + 0.256429 C16:0 chain [cytoplasm] + 0.282467 C18:1 chain [cytoplasm] | several | - | - | -
r_4057: phosphatidate transport | phosphatidate backbone [endoplasmic reticulum membrane] => phosphatidate backbone [cytoplasm] | several | - | - | -
r_3756: phosphatidate (1-16:1, 2-18:1) transport, lipid particle-ER membrane | phosphatidate (1-16:1, 2-18:1) [lipid particle] <=> phosphatidate (1-16:1, 2-18:1) [endoplasmic reticulum membrane] | several | - | - | -
r_3764: phosphatidate (1-16:1, 2-18:1) transport, ER membrane-mitochondrial membrane | phosphatidate (1-16:1, 2-18:1) [endoplasmic reticulum membrane] <=> phosphatidate (1-16:1, 2-18:1) [mitochondrial membrane] | several | - | - | -
r_3802: phosphatidate (1-16:1, 2-18:1) transport, ER membrane-Golgi membrane | phosphatidate (1-16:1, 2-18:1) [endoplasmic reticulum membrane] <=> phosphatidate (1-16:1, 2-18:1) [Golgi membrane] | several | - | - | -
r_3337: PA kinase (1-16:1, 2-18:1), Golgi membrane | phosphatidate (1-16:1, 2-18:1) + ATP <=> ADP + 1,2-diacylglycerol 3-diphosphate (1-16:1, 2-18:1) | Golgi membrane | - | - | -
r_3834: phosphatidate (1-16:1, 2-18:1) transport, ER membrane-vacuolar membrane | phosphatidate (1-16:1, 2-18:1) [endoplasmic reticulum membrane] <=> phosphatidate (1-16:1, 2-18:1) [vacuolar membrane] | several | - | - | -
r_3345: PA kinase (1-16:1, 2-18:1), vacuolar membrane | phosphatidate (1-16:1, 2-18:1) + ATP <=> ADP + 1,2-diacylglycerol 3-diphosphate (1-16:1, 2-18:1) | vacuolar membrane | - | - | -
r_3908: phosphatidate (1-16:1, 2-18:1) transport, cell envelope-ER membrane | phosphatidate (1-16:1, 2-18:1) [cell envelope] <=> phosphatidate (1-16:1, 2-18:1) [endoplasmic reticulum membrane] | several | - | - | -
r_4083: phosphatidate (1-16:1, 2-18:1) [endoplasmic reticulum membrane] SLIME rxn | phosphatidate (1-16:1, 2-18:1) [endoplasmic reticulum membrane] => 0.672924 phosphatidate backbone [endoplasmic reticulum membrane] + 0.254413 C16:1 chain [cytoplasm] + 0.282467 C18:1 chain [cytoplasm] | several | - | - | -
r_3757: phosphatidate (1-18:0, 2-18:1) transport, lipid particle-ER membrane | phosphatidate (1-18:0, 2-18:1) [lipid particle] <=> phosphatidate (1-18:0, 2-18:1) [endoplasmic reticulum membrane] | several | - | - | -
r_3803: phosphatidate (1-18:0, 2-18:1) transport, ER membrane-Golgi membrane | phosphatidate (1-18:0, 2-18:1) [endoplasmic reticulum membrane] <=> phosphatidate (1-18:0, 2-18:1) [Golgi membrane] | several | - | - | -
r_3338: PA kinase (1-18:0, 2-18:1), Golgi membrane | phosphatidate (1-18:0, 2-18:1) + ATP <=> ADP + 1,2-diacylglycerol 3-diphosphate (1-18:0, 2-18:1) | Golgi membrane | - | - | -
r_3835: phosphatidate (1-18:0, 2-18:1) transport, ER membrane-vacuolar membrane | phosphatidate (1-18:0, 2-18:1) [endoplasmic reticulum membrane] <=> phosphatidate (1-18:0, 2-18:1) [vacuolar membrane] | several | - | - | -
r_3346: PA kinase (1-18:0, 2-18:1), vacuolar membrane | phosphatidate (1-18:0, 2-18:1) + ATP <=> ADP + 1,2-diacylglycerol 3-diphosphate (1-18:0, 2-18:1) | vacuolar membrane | - | - | -
r_3909: phosphatidate (1-18:0, 2-18:1) transport, cell envelope-ER membrane | phosphatidate (1-18:0, 2-18:1) [cell envelope] <=> phosphatidate (1-18:0, 2-18:1) [endoplasmic reticulum membrane] | several | - | - | -
r_4085: phosphatidate (1-18:0, 2-18:1) [endoplasmic reticulum membrane] SLIME rxn | phosphatidate (1-18:0, 2-18:1) [endoplasmic reticulum membrane] => 0.702993 phosphatidate backbone [endoplasmic reticulum membrane] + 0.284483 C18:0 chain [cytoplasm] + 0.282467 C18:1 chain [cytoplasm] | several | - | - | -
r_3758: phosphatidate (1-18:1, 2-18:1) transport, lipid particle-ER membrane | phosphatidate (1-18:1, 2-18:1) [lipid particle] <=> phosphatidate (1-18:1, 2-18:1) [endoplasmic reticulum membrane] | several | - | - | -
r_3804: phosphatidate (1-18:1, 2-18:1) transport, ER membrane-Golgi membrane | phosphatidate (1-18:1, 2-18:1) [endoplasmic reticulum membrane] <=> phosphatidate (1-18:1, 2-18:1) [Golgi membrane] | several | - | - | -
r_3339: PA kinase (1-18:1, 2-18:1), Golgi membrane | phosphatidate (1-18:1, 2-18:1) + ATP <=> ADP + 1,2-diacylglycerol 3-diphosphate (1-18:1, 2-18:1) | Golgi membrane | - | - | -
r_3836: phosphatidate (1-18:1, 2-18:1) transport, ER membrane-vacuolar membrane | phosphatidate (1-18:1, 2-18:1) [endoplasmic reticulum membrane] <=> phosphatidate (1-18:1, 2-18:1) [vacuolar membrane] | several | - | - | -
r_3347: PA kinase (1-18:1, 2-18:1), vacuolar membrane | phosphatidate (1-18:1, 2-18:1) + ATP <=> ADP + 1,2-diacylglycerol 3-diphosphate (1-18:1, 2-18:1) | vacuolar membrane | - | - | -
r_3910: phosphatidate (1-18:1, 2-18:1) transport, cell envelope-ER membrane | phosphatidate (1-18:1, 2-18:1) [cell envelope] <=> phosphatidate (1-18:1, 2-18:1) [endoplasmic reticulum membrane] | several | - | - | -
r_4087: phosphatidate (1-18:1, 2-18:1) [endoplasmic reticulum membrane] SLIME rxn | phosphatidate (1-18:1, 2-18:1) [endoplasmic reticulum membrane] => 0.700978 phosphatidate backbone [endoplasmic reticulum membrane] + 0.564934 C18:1 chain [cytoplasm] | several | - | - | -
r_3765: phosphatidyl-L-serine (1-16:0, 2-16:1) transport, ER membrane-mitochondrial membrane | phosphatidyl-L-serine (1-16:0, 2-16:1) [endoplasmic reticulum membrane] <=> phosphatidyl-L-serine (1-16:0, 2-16:1) [mitochondrial membrane] | several | - | - | -
r_3766: phosphatidyl-L-serine (1-16:1, 2-16:1) transport, ER membrane-mitochondrial membrane | phosphatidyl-L-serine (1-16:1, 2-16:1) [endoplasmic reticulum membrane] <=> phosphatidyl-L-serine (1-16:1, 2-16:1) [mitochondrial membrane] | several | - | - | -
r_3767: phosphatidyl-L-serine (1-18:0, 2-16:1) transport, ER membrane-mitochondrial membrane | phosphatidyl-L-serine (1-18:0, 2-16:1) [endoplasmic reticulum membrane] <=> phosphatidyl-L-serine (1-18:0, 2-16:1) [mitochondrial membrane] | several | - | - | -
r_3768: phosphatidyl-L-serine (1-18:1, 2-16:1) transport, ER membrane-mitochondrial membrane | phosphatidyl-L-serine (1-18:1, 2-16:1) [endoplasmic reticulum membrane] <=> phosphatidyl-L-serine (1-18:1, 2-16:1) [mitochondrial membrane] | several | - | - | -
r_3769: phosphatidyl-L-serine (1-16:0, 2-18:1) transport, ER membrane-mitochondrial membrane | phosphatidyl-L-serine (1-16:0, 2-18:1) [endoplasmic reticulum membrane] <=> phosphatidyl-L-serine (1-16:0, 2-18:1) [mitochondrial membrane] | several | - | - | -
r_3770: phosphatidyl-L-serine (1-16:1, 2-18:1) transport, ER membrane-mitochondrial membrane | phosphatidyl-L-serine (1-16:1, 2-18:1) [endoplasmic reticulum membrane] <=> phosphatidyl-L-serine (1-16:1, 2-18:1) [mitochondrial membrane] | several | - | - | -
r_3771: phosphatidyl-L-serine (1-18:0, 2-18:1) transport, ER membrane-mitochondrial membrane | phosphatidyl-L-serine (1-18:0, 2-18:1) [endoplasmic reticulum membrane] <=> phosphatidyl-L-serine (1-18:0, 2-18:1) [mitochondrial membrane] | several | - | - | -
r_3772: phosphatidyl-L-serine (1-18:1, 2-18:1) transport, ER membrane-mitochondrial membrane | phosphatidyl-L-serine (1-18:1, 2-18:1) [endoplasmic reticulum membrane] <=> phosphatidyl-L-serine (1-18:1, 2-18:1) [mitochondrial membrane] | several | - | - | -
r_3773: phosphatidylethanolamine (1-16:0, 2-16:1) transport, mitochondrial membrane-ER membrane | phosphatidylethanolamine (1-16:0, 2-16:1) [mitochondrial membrane] <=> phosphatidylethanolamine (1-16:0, 2-16:1) [endoplasmic reticulum membrane] | several | - | - | -
r_3997: phosphatidylethanolamine (1-16:0, 2-16:1) [endoplasmic reticulum membrane] SLIME rxn | phosphatidylethanolamine (1-16:0, 2-16:1) [endoplasmic reticulum membrane] => 0.689954 phosphatidylethanolamine backbone [endoplasmic reticulum membrane] + 0.256429 C16:0 chain [cytoplasm] + 0.254413 C16:1 chain [cytoplasm] | several | - | - | -
r_4005: phosphatidylethanolamine transport, ER membrane-cytoplasm | phosphatidylethanolamine backbone [endoplasmic reticulum membrane] <=> phosphatidylethanolamine backbone [cytoplasm] | several | - | - | -
r_3739: phosphatidylethanolamine (1-16:0, 2-16:1) transport, ER membrane-lipid particle | phosphatidylethanolamine (1-16:0, 2-16:1) [endoplasmic reticulum membrane] <=> phosphatidylethanolamine (1-16:0, 2-16:1) [lipid particle] | several | - | - | -
r_3821: phosphatidylethanolamine (1-16:0, 2-16:1) transport, Golgi membrane-ER membrane | phosphatidylethanolamine (1-16:0, 2-16:1) [Golgi membrane] <=> phosphatidylethanolamine (1-16:0, 2-16:1) [endoplasmic reticulum membrane] | several | - | YDR093W [Komagataella_pastoris@Seq_1897] or YDR093W [Komagataella_pastoris@Seq_2302] or YDR093W [Komagataella_pastoris@Seq_247] | -
r_3853: phosphatidylethanolamine (1-16:0, 2-16:1) transport, vacuolar membrane-ER membrane | phosphatidylethanolamine (1-16:0, 2-16:1) [vacuolar membrane] <=> phosphatidylethanolamine (1-16:0, 2-16:1) [endoplasmic reticulum membrane] | several | - | - | -
r_3885: phosphatidylethanolamine (1-16:0, 2-16:1) transport, ER membrane-cell envelope | phosphatidylethanolamine (1-16:0, 2-16:1) [endoplasmic reticulum membrane] <=> phosphatidylethanolamine (1-16:0, 2-16:1) [cell envelope] | several | - | YDR093W [Komagataella_pastoris@Seq_1897] or YDR093W [Komagataella_pastoris@Seq_2302] or YDR093W [Komagataella_pastoris@Seq_247] | -
r_3774: phosphatidylethanolamine (1-16:1, 2-16:1) transport, mitochondrial membrane-ER membrane | phosphatidylethanolamine (1-16:1, 2-16:1) [mitochondrial membrane] <=> phosphatidylethanolamine (1-16:1, 2-16:1) [endoplasmic reticulum membrane] | several | - | - | -
r_3998: phosphatidylethanolamine (1-16:1, 2-16:1) [endoplasmic reticulum membrane] SLIME rxn | phosphatidylethanolamine (1-16:1, 2-16:1) [endoplasmic reticulum membrane] => 0.687939 phosphatidylethanolamine backbone [endoplasmic reticulum membrane] + 0.508826 C16:1 chain [cytoplasm] | several | - | - | -
r_3740: phosphatidylethanolamine (1-16:1, 2-16:1) transport, ER membrane-lipid particle | phosphatidylethanolamine (1-16:1, 2-16:1) [endoplasmic reticulum membrane] <=> phosphatidylethanolamine (1-16:1, 2-16:1) [lipid particle] | several | - | - | -
r_3822: phosphatidylethanolamine (1-16:1, 2-16:1) transport, Golgi membrane-ER membrane | phosphatidylethanolamine (1-16:1, 2-16:1) [Golgi membrane] <=> phosphatidylethanolamine (1-16:1, 2-16:1) [endoplasmic reticulum membrane] | several | - | YDR093W [Komagataella_pastoris@Seq_1897] or YDR093W [Komagataella_pastoris@Seq_2302] or YDR093W [Komagataella_pastoris@Seq_247] | -
r_3854: phosphatidylethanolamine (1-16:1, 2-16:1) transport, vacuolar membrane-ER membrane | phosphatidylethanolamine (1-16:1, 2-16:1) [vacuolar membrane] <=> phosphatidylethanolamine (1-16:1, 2-16:1) [endoplasmic reticulum membrane] | several | - | - | -
r_3886: phosphatidylethanolamine (1-16:1, 2-16:1) transport, ER membrane-cell envelope | phosphatidylethanolamine (1-16:1, 2-16:1) [endoplasmic reticulum membrane] <=> phosphatidylethanolamine (1-16:1, 2-16:1) [cell envelope] | several | - | YDR093W [Komagataella_pastoris@Seq_1897] or YDR093W [Komagataella_pastoris@Seq_2302] or YDR093W [Komagataella_pastoris@Seq_247] | -
r_3775: phosphatidylethanolamine (1-18:0, 2-16:1) transport, mitochondrial membrane-ER membrane | phosphatidylethanolamine (1-18:0, 2-16:1) [mitochondrial membrane] <=> phosphatidylethanolamine (1-18:0, 2-16:1) [endoplasmic reticulum membrane] | several | - | - | -
r_3999: phosphatidylethanolamine (1-18:0, 2-16:1) [endoplasmic reticulum membrane] SLIME rxn | phosphatidylethanolamine (1-18:0, 2-16:1) [endoplasmic reticulum membrane] => 0.718008 phosphatidylethanolamine backbone [endoplasmic reticulum membrane] + 0.254413 C16:1 chain [cytoplasm] + 0.284483 C18:0 chain [cytoplasm] | several | - | - | -
r_3741: phosphatidylethanolamine (1-18:0, 2-16:1) transport, ER membrane-lipid particle | phosphatidylethanolamine (1-18:0, 2-16:1) [endoplasmic reticulum membrane] <=> phosphatidylethanolamine (1-18:0, 2-16:1) [lipid particle] | several | - | - | -
r_3823: phosphatidylethanolamine (1-18:0, 2-16:1) transport, Golgi membrane-ER membrane | phosphatidylethanolamine (1-18:0, 2-16:1) [Golgi membrane] <=> phosphatidylethanolamine (1-18:0, 2-16:1) [endoplasmic reticulum membrane] | several | - | YDR093W [Komagataella_pastoris@Seq_1897] or YDR093W [Komagataella_pastoris@Seq_2302] or YDR093W [Komagataella_pastoris@Seq_247] | -
r_3855: phosphatidylethanolamine (1-18:0, 2-16:1) transport, vacuolar membrane-ER membrane | phosphatidylethanolamine (1-18:0, 2-16:1) [vacuolar membrane] <=> phosphatidylethanolamine (1-18:0, 2-16:1) [endoplasmic reticulum membrane] | several | - | - | -